1122992.3 (emmamglass/bacterialvaginosis_interactions): genome-scale metabolic model of Hoylesella timonensis 4401737 = DSM 22865 = JCM 15640
File 1122992.3.sbml in the GitHub repository emmamglass/bacterialvaginosis_interactions.

The model has 962 reactions, 999 metabolites and 582 genes. Metabolites by compartment: cytosol 931, extracellular 68.
The model file names no subsystems; reactions are grouped by the subsystem or pathway that their identifiers have in BiGG, VMH, KEGG or MetaCyc, so a group may be only a fragment of its pathway.

Subsystems (reactions, genes):
- Reactions with no subsystem: 122, 82
- Purine metabolism: 73, 69
- Exchange and demand reactions: 69, 0
- Transport: 60, 0
- Pyrimidine metabolism: 59, 51
- Fatty acid biosynthesis: 42, 9
- Glycolysis / Gluconeogenesis: 21, 29
- Ubiquinone and other terpenoid-quinone biosynthesis: 20, 15
- Cysteine and methionine metabolism: 20, 18
- Glycine, serine and threonine metabolism: 18, 21
- Glycerophospholipid metabolism: 18, 11
- Lipopolysaccharide biosynthesis: 18, 15
- Galactose metabolism: 17, 14
- Nicotinate and nicotinamide metabolism: 15, 19
- Pentose phosphate pathway: 15, 16
- Porphyrin and chlorophyll metabolism: 15, 22
- One carbon pool by folate: 15, 10
- Folate biosynthesis: 14, 14
- Phenylalanine, tyrosine and tryptophan biosynthesis: 14, 13
- Amino sugar and nucleotide sugar metabolism: 13, 26
- Arginine and proline metabolism: 11, 10
- Terpenoid backbone biosynthesis: 11, 9
- Riboflavin metabolism: 11, 10
- Fructose and mannose metabolism: 10, 15
- Alanine, aspartate and glutamate metabolism: 10, 16
- Drug metabolism - other enzymes: 9, 9
- Phenylalanine metabolism: 9, 9
- Lysine biosynthesis: 9, 11
- Pyruvate metabolism: 8, 10
- Thiamine metabolism: 8, 10
- Peptidoglycan biosynthesis: 8, 10
- Starch and sucrose metabolism: 8, 11
- Pantothenate and CoA biosynthesis: 7, 5
- Valine, leucine and isoleucine degradation: 7, 3
- Selenocompound metabolism: 7, 17
- Taurine and hypotaurine metabolism: 6, 2
- Methane metabolism: 6, 6
- Chlorocyclohexane and chlorobenzene degradation: 6, 2
- Citrate cycle (TCA cycle): 5, 10
- Histidine metabolism: 5, 5
- Nitrogen metabolism: 5, 9
- Sphingolipid metabolism: 5, 14
- Fatty Acid Degradation: 5, 2
- Streptomycin biosynthesis: 5, 11
- Vitamin B6 metabolism: 5, 4
- Glyoxylate and dicarboxylate metabolism: 4, 10
- Inositol phosphate metabolism: 4, 4
- Propanoate metabolism: 4, 4
- Toluene degradation: 4, 2
- Glutathione metabolism: 3, 6
- Glycerolipid metabolism: 3, 7
- D-Glutamine and D-glutamate metabolism: 3, 3
- fatty acid beta-oxidation II (peroxisome): 3, 2
- Lipoic acid metabolism: 3, 2
- Biotin metabolism: 3, 2
- Cyanoamino acid metabolism: 3, 2
- Monoterpenoid biosynthesis: 3, 1
- Nitrotoluene degradation: 3, 1
- Limonene and pinene degradation: 2, 3
- Caprolactam degradation: 2, 6
- D-Alanine metabolism: 2, 3
- Arachidonic acid metabolism: 2, 3
- Styrene degradation: 2, 2
- Aminobenzoate degradation: 2, 2
- dTDP-3-acetamido-alpha-D-fucose biosynthesis: 2, 2
- Butirosin and neomycin biosynthesis: 2, 2
- Carbon fixation in photosynthetic organisms: 2, 2
- Xylene degradation: 2, 1
- Benzoate degradation: 2, 1
- Phenylpropanoid biosynthesis: 2, 3
- Fluorobenzoate degradation: 2, 1
- Biosynthesis of unsaturated fatty acids: 2, 1
- capsaicin biosynthesis: 2, 0
- archaetidylserine and archaetidylethanolamine biosynthesis: 2, 0
- Flavonoid biosynthesis: 2, 0
- Chloroalkane and chloroalkene degradation: 1, 2
- lactose degradation II: 1, 6
- beta-Alanine metabolism: 1, 1
- molybdenum cofactor biosynthesis: 1, 2
- Phosphonate and phosphinate metabolism: 1, 1
- Tryptophan metabolism: 1, 1
- Ascorbate and aldarate metabolism: 1, 2
- superpathway of seleno-compound metabolism: 1, 1
- Fatty acid elongation: 1, 1
- pyruvate fermentation to acetate and lactate I: 1, 1
- superpathway of cytosolic glycolysis (plants), pyruvate dehydrogenase and TCA cycle: 1, 1
- Polycyclic aromatic hydrocarbon degradation: 1, 1
- Kdo transfer to lipid IVA III (Chlamydia): 1, 1
- Glycosphingolipid biosynthesis - ganglio series: 1, 9
- enterobacterial common antigen biosynthesis: 1, 3
- beta-alanine biosynthesis II: 1, 2
- C5-Branched dibasic acid metabolism: 1, 2
- Polyketide sugar unit biosynthesis: 1, 1
- cyanate degradation: 1, 1
- Rapoport-Luebering glycolytic shunt: 1, 1
- Tyrosine metabolism: 1, 1
- N-Glycan biosynthesis: 1, 2
- Biosynthesis of ansamycins: 1, 1
- Sulfur metabolism: 1, 1
- Ether lipid metabolism: 1, 1
- Pentose and glucuronate interconversions: 1, 1
- superpathway of (Kdo)2-lipid A biosynthesis: 1, 1
- poly(ribitol phosphate) wall teichoic acid biosynthesis I (B. subtilis): 1, 0
- 4-aminophenol degradation: 1, 0
- L-methionine biosynthesis IV (archaea): 1, 0
- palmitate biosynthesis I (animals and fungi): 1, 0
- iron reduction and absorption: 1, 0
- luteolin biosynthesis: 1, 0
- nitrite-dependent anaerobic methane oxidation: 1, 0
- nitrogen fixation II (flavodoxin): 1, 0
- xanthohumol biosynthesis: 1, 0
- indole-3-acetate degradation: 1, 0
- lotaustralin biosynthesis: 1, 0
- 1,3-propanediol biosynthesis (engineered): 1, 0
- assimilatory sulfate reduction II: 1, 0
- cellulose degradation I (cellulosome): 1, 0

Biomass reaction Biomass Reaction: 0.4 Protein biosynthesis + 0.15 RNA transcription + 0.05 DNA replication + 0.05 Lipid + 0.2 Cell Wall polymer + 0.2 Cofactor Pool + 20 H2O + 20 ATP => Biomass + 20 ADP + 20 Phosphate